ajugose biosynthesis II (galactinol-independent) in Bacteroides thetaiotaomicron
Subsystem of Generated by homology with MetaCyc database (JunGeng/Microbiota-D3), a genome-scale metabolic model of Bacteroides thetaiotaomicron. It holds 3 reactions and 4 genes.

- 2 raffinose → stachyose + sucrose in the system. stachyose synthase, encoded by NP_811575.1 or NP_811977.1 or NP_812503.1 or NP_813068.1.
- 2 stachyose → raffinose + verbascose in the system. verbascose synthase, encoded by NP_811575.1 or NP_811977.1 or NP_812503.1 or NP_813068.1.
- 2 verbascose → stachyose + ajugose in the system. ajugose synthase, encoded by NP_811575.1 or NP_811977.1 or NP_812503.1 or NP_813068.1.